One carbon pool by folate in Sinorhizobium medicae WSM419
Subsystem of KBase model GCF_000017145.1, a genome-scale metabolic model of Sinorhizobium medicae WSM419. It holds 8 reactions and 10 genes.
The model file names no subsystems; reactions are grouped by the subsystem or pathway that their identifiers have in BiGG, VMH, KEGG or MetaCyc, so a group may be only a fragment of its pathway.

- NADP + 5-Methyltetrahydrofolate <-> NADPH + H+ + 5-10-Methylenetetrahydrofolate in the cytosol. 5-methyltetrahydrofolate:NADP+ oxidoreductase (EC 1.5.1.20), encoded by Smed_1783 and Smed_2115.
- NADP + 5-10-Methylenetetrahydrofolate <-> NADPH + 5-10-Methenyltetrahydrofolate in the cytosol. 5,10-methylenetetrahydrofolate:NADP+ oxidoreductase (EC 1.5.1.5), encoded by Smed_0290 and Smed_2095.
- H2O + 5-10-Methenyltetrahydrofolate <-> H+ + 10-Formyltetrahydrofolate in the cytosol. 5,10-Methenyltetrahydrofolate 5-hydrolase(decyclizing) (EC 3.5.4.9), encoded by Smed_2298 or (Smed_0290 and Smed_2095).
- ATP + Formate + Tetrahydrofolate <-> ADP + Phosphate + 10-Formyltetrahydrofolate in the cytosol. Formate:tetrahydrofolate ligase (ADP-forming) (EC 6.3.4.3), encoded by Smed_2298.
- NAD + 5-Methyltetrahydrofolate <-> NADH + H+ + 5-10-Methylenetetrahydrofolate in the cytosol. 5-methyltetrahydrofolate:NAD+ oxidoreductase (EC 1.5.1.20), encoded by Smed_1783 and Smed_2115.
- ATP + 5-Formyltetrahydrofolate -> ADP + Phosphate + 5-10-Methenyltetrahydrofolate in the cytosol. 5-Formyltetrahydrofolate cyclo-ligase (ADP-forming) (EC 6.3.3.2), encoded by Smed_2646 and Smed_5372.
- NADP + Tetrahydrofolate <-> NADPH + H+ + Dihydrofolate in the cytosol. 5,6,7,8-Tetrahydrofolate:NADP+ oxidoreductase (EC 1.5.1.3), encoded by Smed_0783 or (Smed_1797 and Smed_2019).
- NADP + Dihydrofolate <-> NADPH + H+ + Folate in the cytosol. Dihydrofolate:NADP+ oxidoreductase (EC 1.5.1.3), encoded by Smed_0783 or (Smed_1797 and Smed_2019).